Folate Metabolism in an organism or community that the file does not name
Subsystem of E. coli iJR904 (bioasp/meneco-pp), a genome-scale metabolic model of an organism or community that the file does not name. It holds 6 reactions.
The model file names no subsystems; reactions are grouped by the subsystem or pathway that their identifiers have in BiGG, VMH, KEGG or MetaCyc, so a group may be only a fragment of its pathway.

reaction | equation | compartment | EC | gene rule | PMID
DHNPA2 | Dihydroneopterin -> Glycolaldehyde + 6-hydroxymethyl dihydropterin | cytosol | - | - | -
FTHFD: Formyltetrahydrofolate deformylase | 10-Formyltetrahydrofolate + H2O -> H+ + 5,6,7,8-Tetrahydrofolate + Formate | cytosol | 3.5.1.10 | - | -
GLYCL: Glycine Cleavage System | Glycine + NAD+ + 5,6,7,8-Tetrahydrofolate -> CO2 + 5,10-Methylenetetrahydrofolate + Ammonium + NADH | cytosol | 1.4.4.2, 1.8.1.4, 2.1.2.10 | - | -
MTHFD: Methylenetetrahydrofolate dehydrogenase (NADP) | 5,10-Methylenetetrahydrofolate + NADP+ <-> 5,10-Methenyltetrahydrofolate + NADPH | cytosol | 1.5.1.5 | - | -
MTHFC: Methenyltetrahydrofolate cyclohydrolase | H2O + 5,10-Methenyltetrahydrofolate <-> 10-Formyltetrahydrofolate + H+ | cytosol | 1.5.1.15, 3.5.4.9 | - | -
MTHFR2: 5,10-methylenetetrahydrofolate reductase (NADH) | 2 H+ + 5,10-Methylenetetrahydrofolate + NADH -> NAD+ + 5-Methyltetrahydrofolate | cytosol | 1.5.1.20 | - | -